# De Novo Triacylglycerol Biosynthesis TG(16:0/15:0/22:4(7Z,10Z,13Z,16Z)) (SMP0151828)

Organism: Bos taurus
Category: Metabolite Pathway / Metabolic
Propagated by homology from SMP0017651

## Summary
A triglyceride (TG, triacylglycerol, TAG, or triacylglyceride) is an ester derived from glycerol and three fatty acids. Triglycerides are the main constituents of body fat in humans and other animals, as well as vegetable fat. They are also present in the blood to enable the bidirectional transference of adipose fat and blood glucose from the liver, and are a major component of human skin oils. (Wikipedia) De novo biosynthesis of triglycerides is also known as the phosphatidic acid pathway, and it is mainly associated with the liver and adipose tissue. All membrane-localized enzymes are coloured dark green in the image. First, dihydroxyacetone phosphate (or glycerone phosphate) from glycolysis is used by the cytosolic enzyme glycerol-3-phosphate dehydrogenase [NAD(+)] to synthesize sn-glycerol 3-phosphate. Second, the mitochondrial outer membrane enzyme glycerol-3-phosphate acyltransferase esterifies an acyl-group to the sn-1 position of sn-glycerol 3-phosphate to form 1-acyl-sn-glycerol 3-phosphate (lysophosphatidic acid or LPA). The next three steps are localized to the endoplasmic reticulum membrane. The enzyme 1-acyl-sn-glycerol-3-phosphate acyltransferase converts LPA into phosphatidic acid (1,2-diacyl-sn-glycerol 3-phosphate) by esterifying an acyl-group to the sn-2 position of the glycerol backbone. Next, magnesium-dependent phosphatidate phosphatase catalyzes the conversion of phosphatidic acid into diacylglycerol. Last, the enzyme diacylglycerol O-acyltransferase synthesizes triacylglycerol from diacylglycerol and a fatty acyl-CoA.

## Reactions among these elements
1. Dihydroxyacetone phosphate + NADH => Glycerol 3-phosphate + NAD; catalyst: Glycerol-3-phosphate dehydrogenase [NAD(+)], cytoplasmic (GPD1)
2. LysoPA(16:0/0:0) + Pentadecanoyl-CoA => Coenzyme A + PA(16:0/15:0); catalyst: 1-Acyl-sn-glycerol-3-phosphate acyltransferase
3. PA(16:0/15:0) + Water => DG(16:0/15:0/0:0) + Phosphate; catalyst: Phosphatidate phosphatase
4. DG(16:0/15:0/0:0) + Adrenoyl-CoA => TG(16:0/15:0/22:4(7Z,10Z,13Z,16Z)) + Coenzyme A; catalyst: Diacylglycerol O-acyltransferase

## Proteins
Glycerol-3-phosphate dehydrogenase [NAD(+)], cytoplasmic (GPD1, Q5EA88)

## Metabolites
Adrenoyl-CoA; Coenzyme A; DG(16:0/15:0/0:0); Dihydroxyacetone phosphate; Glycerol 3-phosphate; Hydrogen Ion; LysoPA(16:0/0:0); NAD; NADH; PA(16:0/15:0); Pentadecanoyl-CoA; Phosphate; TG(16:0/15:0/22:4(7Z,10Z,13Z,16Z)); Water

## References
PMID 16305752, PMID 16276094, PMID 11860120, PMID 19393038, PMID 11827942, PMID 12077321